# Nucleotide metabolism - Mycolicibacter minnesotensis
KEGG pathway mmin01232
Organism: Mycolicibacter minnesotensis (Prokaryotes > Bacteria > Actinomycetota > Mycolicibacter)
The steps and any description are KEGG's general ones. This genome's genes are matched to them by orthology.
Class: Pathway map

Deoxyribonucleotide biosynthesis, ADP/GDP/CDP/UDP => dATP/dGTP/dCTP/dUTP (module M00053, complete in this genome):
Step 1: ADP => dADP. dADP + Thioredoxin disulfide + H2O <=> Thioredoxin + ADP (R02017, EC 1.17.4.1). Catalysed by ribonucleoside-diphosphate reductase alpha chain: MMIN_05040; ribonucleoside-diphosphate reductase beta chain: MMIN_04950, nrdF (MMIN_04990).
Step 2: dADP <=> dATP. ATP + dADP <=> ADP + dATP (R01137, EC 2.7.4.6). Catalysed by nucleoside-diphosphate kinase: ndk (MMIN_30630).
Step 3: New starting compound: GDP => dGDP. dGDP + Thioredoxin disulfide + H2O <=> GDP + Thioredoxin (R02019, EC 1.17.4.1). Catalysed by ribonucleoside-diphosphate reductase alpha chain: MMIN_05040; ribonucleoside-diphosphate reductase beta chain: MMIN_04950, nrdF.
Step 4: dGDP <=> dGTP. ATP + dGDP <=> ADP + dGTP (R01857, EC 2.7.4.6). Catalysed by nucleoside-diphosphate kinase: ndk.
Step 5: New starting compound: CDP => dCDP. dCDP + Thioredoxin disulfide + H2O <=> Thioredoxin + CDP (R02024, EC 1.17.4.1). Catalysed by ribonucleoside-diphosphate reductase alpha chain: MMIN_05040; ribonucleoside-diphosphate reductase beta chain: MMIN_04950, nrdF.
Step 6: dCDP <=> dCTP. ATP + dCDP <=> ADP + dCTP (R02326, EC 2.7.4.6). Catalysed by nucleoside-diphosphate kinase: ndk.
Step 7: New starting compound: UDP <=> dUDP. dUDP + Thioredoxin disulfide + H2O <=> Thioredoxin + UDP (R02018, EC 1.17.4.1). Catalysed by ribonucleoside-diphosphate reductase alpha chain: MMIN_05040; ribonucleoside-diphosphate reductase beta chain: MMIN_04950, nrdF.
Step 8: dUDP <=> dUTP. ATP + dUDP <=> ADP + dUTP (R02331, EC 2.7.4.6). Catalysed by nucleoside-diphosphate kinase: ndk.

Pyrimidine deoxyribonucleotide biosynthesis, UDP => dTTP (module M00938, complete in this genome):
Step 1: UDP <=> dUDP. Reaction R02018 (MMIN_05040, MMIN_04950, nrdF), as in step 7 of module M00053.
Step 2: dUDP <=> dUTP. Reaction R02331 (ndk), as in step 8 of module M00053.
Step 3: dUTP => dUMP. dUTP + H2O <=> dUMP + Diphosphate (R02100, EC 3.6.1.23). Catalysed by dUTP diphosphatase: dut (MMIN_01450).
Step 4: dUMP => dTMP. dUMP + 5,10-Methylenetetrahydrofolate <=> Dihydrofolate + dTMP (R02101, EC 2.1.1.45). Catalysed by thymidylate synthase: thyA (MMIN_02120). Alternatively: 5,10-Methylenetetrahydrofolate + dUMP + NADPH + H+ <=> Tetrahydrofolate + dTMP + NADP+ (R06613, EC 2.1.1.148). Catalysed by thymidylate synthase (FAD): thyX (MMIN_02070).
Step 5: dTMP => dTDP. ATP + dTMP <=> ADP + dTDP (R02094, EC 2.7.4.9). Catalysed by dTMP kinase: tmk (MMIN_07260).
Step 6: dTDP <=> dTTP. ATP + dTDP <=> ADP + dTTP (R02093, EC 2.7.4.6). Catalysed by nucleoside-diphosphate kinase: ndk.

Guanine ribonucleotide biosynthesis, IMP => GDP,GTP (module M00050, complete in this genome):
Step 1: IMP => Xanthosine 5'-phosphate. IMP + NAD+ + H2O <=> Xanthosine 5'-phosphate + NADH + H+ (R01130, EC 1.1.1.205). Catalysed by IMP dehydrogenase: MMIN_09170, guaB (MMIN_09180).
Step 2: Xanthosine 5'-phosphate => GMP. ATP + Xanthosine 5'-phosphate + Ammonia <=> AMP + Diphosphate + GMP (R01230, EC 6.3.5.2). Catalysed by GMP synthase (glutamine-hydrolysing): guaA (MMIN_09060). Alternatively: ATP + Xanthosine 5'-phosphate + L-Glutamine + H2O <=> AMP + Diphosphate + GMP + L-Glutamate (R01231, EC 6.3.5.2). Catalysed by GMP synthase (glutamine-hydrolysing): guaA.
Step 3: GMP <=> GDP. ATP + GMP <=> ADP + GDP (R00332, EC 2.7.4.8). Catalysed by guanylate kinase: MMIN_00110, gmk (MMIN_39140).
Step 4: GDP <=> GTP. ATP + GDP <=> ADP + GTP (R00330, EC 2.7.4.6). Catalysed by nucleoside-diphosphate kinase: ndk.

Pyrimidine ribonucleotide biosynthesis, UMP => UDP/UTP,CDP/CTP (module M00052, complete in this genome):
Step 1: UMP <=> UDP. ATP + UMP <=> ADP + UDP (R00158, EC 2.7.4.22). Catalysed by uridylate kinase: pyrH (MMIN_03010).
Step 2: UDP <=> UTP. ATP + UDP <=> ADP + UTP (R00156, EC 2.7.4.6). Catalysed by nucleoside-diphosphate kinase: ndk.
Step 3: UTP => CTP. ATP + UTP + Ammonia <=> ADP + Orthophosphate + CTP (R00571, EC 6.3.4.2). Catalysed by CTP synthase: pyrG (MMIN_34820). Alternatively: ATP + UTP + L-Glutamine + H2O <=> ADP + Orthophosphate + CTP + L-Glutamate (R00573, EC 6.3.4.2). Catalysed by CTP synthase: pyrG.
Step 4: CTP <=> CDP. ATP + CDP <=> ADP + CTP (R00570, EC 2.7.4.6). Catalysed by nucleoside-diphosphate kinase: ndk.

Adenine ribonucleotide biosynthesis, IMP => ADP,ATP (module M00049, complete in this genome):
Step 1: IMP => N6-(1,2-Dicarboxyethyl)-AMP. GTP + IMP + L-Aspartate <=> GDP + Orthophosphate + N6-(1,2-Dicarboxyethyl)-AMP (R01135, EC 6.3.4.4). Catalysed by adenylosuccinate synthase: purA (MMIN_20790).
Step 2: N6-(1,2-Dicarboxyethyl)-AMP => AMP. N6-(1,2-Dicarboxyethyl)-AMP <=> Fumarate + AMP (R01083, EC 4.3.2.2). Catalysed by adenylosuccinate lyase: purB (MMIN_11090).
Step 3: AMP <=> ADP. ATP + AMP <=> 2 ADP (R00127, EC 2.7.4.3). Catalysed by adenylate kinase: adk (MMIN_10090).
Step 4: ADP <=> ATP. ATP + NDP <=> ADP + Nucleoside triphosphate (R00331, EC 2.7.4.6). Catalysed by nucleoside-diphosphate kinase: ndk.

Further reactions:
- Adenosine => Inosine. Adenosine + H2O <=> Inosine + Ammonia (R01560, EC 3.5.4.4). Catalysed by adenosine deaminase: add (MMIN_08210); purine-nucleoside/S-methyl-5'-thioadenosine phosphorylase / adenosine deaminase: MMIN_33600.
- Inosine <=> Hypoxanthine. Inosine + Orthophosphate <=> Hypoxanthine + alpha-D-Ribose 1-phosphate (R01863, EC 2.4.2.1). Catalysed by purine-nucleoside phosphorylase: punA (MMIN_08120); purine-nucleoside/S-methyl-5'-thioadenosine phosphorylase / adenosine deaminase: MMIN_33600.
- Guanosine <=> Guanine. Guanosine + Orthophosphate <=> Guanine + alpha-D-Ribose 1-phosphate (R02147, EC 2.4.2.1). Catalysed by purine-nucleoside phosphorylase: punA; purine-nucleoside/S-methyl-5'-thioadenosine phosphorylase / adenosine deaminase: MMIN_33600.
- Adenine <=> AMP. AMP + Diphosphate <=> Adenine + 5-Phospho-alpha-D-ribose 1-diphosphate (R00190, EC 2.4.2.7). Catalysed by adenine phosphoribosyltransferase: apt (MMIN_00650).
- Hypoxanthine => IMP. IMP + Diphosphate <=> Hypoxanthine + 5-Phospho-alpha-D-ribose 1-diphosphate (R01132, EC 2.4.2.8). Catalysed by hypoxanthine phosphoribosyltransferase: hpt (MMIN_13170).
- GMP => IMP. IMP + Ammonia + NADP+ <=> GMP + NADPH + H+ (R01134, EC 1.7.1.7). Catalysed by GMP reductase: MMIN_35800.
- dGTP => Deoxyguanosine. dGTP + H2O <=> Deoxyguanosine + Triphosphate (R01856, EC 3.1.5.1). Catalysed by dGTPase: dgt (MMIN_31750).
- Deoxyguanosine <=> Guanine. Deoxyguanosine + Orthophosphate <=> Guanine + 2-Deoxy-D-ribose 1-phosphate (R01969, EC 2.4.2.1). Catalysed by purine-nucleoside phosphorylase: punA.
- Guanine => GMP. GMP + Diphosphate <=> Guanine + 5-Phospho-alpha-D-ribose 1-diphosphate (R01229, EC 2.4.2.8). Catalysed by hypoxanthine phosphoribosyltransferase: hpt.
- dGMP <=> dGDP. ATP + dGMP <=> ADP + dGDP (R02090, EC 2.7.4.8). Catalysed by guanylate kinase: MMIN_00110, gmk.
- Uracil => UMP. UMP + Diphosphate <=> Uracil + 5-Phospho-alpha-D-ribose 1-diphosphate (R00966, EC 2.4.2.9). Catalysed by uracil phosphoribosyltransferase: upp (MMIN_08150); pyrimidine operon attenuation protein / uracil phosphoribosyltransferase: pyrR (MMIN_00210).
- CMP <=> CDP. ATP + CMP <=> ADP + CDP (R00512, EC 2.7.4.25). Catalysed by CMP/dCMP kinase: cmk (MMIN_34900).
- Cytidine => Uridine. Cytidine + H2O <=> Uridine + Ammonia (R01878, EC 3.5.4.5). Catalysed by cytidine deaminase: cdd (MMIN_08230).
- dUMP => dUDP. ATP + dUMP <=> ADP + dUDP (R02098, EC 2.7.4.9). Catalysed by dTMP kinase: tmk.
- dCMP <=> dCDP. ATP + dCMP <=> ADP + dCDP (R01665, EC 2.7.4.25). Catalysed by CMP/dCMP kinase: cmk.
- Deoxycytidine => Deoxyuridine. Deoxycytidine + H2O <=> Deoxyuridine + Ammonia (R02485, EC 3.5.4.5). Catalysed by cytidine deaminase: cdd.
- dCTP => dUTP. dCTP + H2O <=> dUTP + Ammonia (R02325, EC 3.5.4.13). Catalysed by dCTP deaminase: dcd (MMIN_20340).
- Thymidine <=> Thymine. Thymidine + Orthophosphate <=> Thymine + 2-Deoxy-D-ribose 1-phosphate (R01570, EC 2.4.2.4). Catalysed by thymidine phosphorylase: deoA (MMIN_08220).
- dTTP => dTMP. dTTP + H2O <=> dTMP + Diphosphate (R11323, EC 3.6.1.9, 3.6.1.-). Catalysed by nucleoside triphosphate diphosphatase: mazG (MMIN_26220); nucleoside triphosphate pyrophosphatase: MMIN_07730.
- Adenosine <=> AMP. ATP + Adenosine <=> ADP + AMP (R00185, EC 2.7.1.20). Catalysed by adenosine kinase: adoK (MMIN_33110).
- Adenosine <=> Adenine. Adenosine + Orthophosphate <=> Adenine + alpha-D-Ribose 1-phosphate (R01561, EC 2.4.2.1). Catalysed by purine-nucleoside phosphorylase: punA; purine-nucleoside/S-methyl-5'-thioadenosine phosphorylase / adenosine deaminase: MMIN_33600.
- Xanthine => Xanthosine 5'-phosphate. Xanthosine 5'-phosphate + Diphosphate <=> Xanthine + 5-Phospho-alpha-D-ribose 1-diphosphate (R02142, EC 2.4.2.8). Catalysed by hypoxanthine phosphoribosyltransferase: hpt.
- Xanthosine <=> Xanthine. Xanthosine + Orthophosphate <=> Xanthine + alpha-D-Ribose 1-phosphate (R02297, EC 2.4.2.1). Catalysed by purine-nucleoside phosphorylase: punA.
- ATP => AMP. ATP + H2O <=> AMP + Diphosphate (R00087, EC 3.6.1.9). Catalysed by nucleoside triphosphate diphosphatase: mazG.
- GTP => GMP. GTP + H2O <=> GMP + Diphosphate (R00426, EC 3.6.1.9). Catalysed by nucleoside triphosphate diphosphatase: mazG.
- UTP => UMP. UTP + H2O <=> UMP + Diphosphate (R00662, EC 3.6.1.9, 3.6.1.-). Catalysed by nucleoside triphosphate diphosphatase: mazG; nucleoside triphosphate pyrophosphatase: MMIN_07730.
- CTP => CMP. CTP + H2O <=> CMP + Diphosphate (R00515, EC 3.6.1.9, 3.6.1.-). Catalysed by nucleoside triphosphate diphosphatase: mazG; nucleoside triphosphate pyrophosphatase: MMIN_07730.
- XTP => Xanthosine 5'-phosphate. XTP + H2O <=> Xanthosine 5'-phosphate + Diphosphate (R02720, EC 3.6.1.66). Catalysed by XTP/dITP diphosphohydrolase: rdgB (MMIN_29410).
- dIDP <=> dITP. ATP + dIDP <=> ADP + dITP (R03530, EC 2.7.4.6). Catalysed by nucleoside-diphosphate kinase: ndk.
- dITP => 2'-Deoxyinosine 5'-phosphate. dITP + H2O <=> 2'-Deoxyinosine 5'-phosphate + Diphosphate (R03531, EC 3.6.1.66). Catalysed by XTP/dITP diphosphohydrolase: rdgB.
- Deoxyinosine <=> Hypoxanthine. Deoxyinosine + Orthophosphate <=> Hypoxanthine + 2-Deoxy-D-ribose 1-phosphate (R02748, EC 2.4.2.1). Catalysed by purine-nucleoside phosphorylase: punA.
- IDP <=> ITP. ATP + IDP <=> ADP + ITP (R00722, EC 2.7.4.6). Catalysed by nucleoside-diphosphate kinase: ndk.
- dAMP <=> dADP. ATP + dAMP <=> ADP + dADP (R01547, EC 2.7.4.3). Catalysed by adenylate kinase: adk.
- Deoxyadenosine => Deoxyinosine. Deoxyadenosine + H2O <=> Deoxyinosine + Ammonia (R02556, EC 3.5.4.4). Catalysed by adenosine deaminase: add.
- Deoxyadenosine <=> Adenine. Deoxyadenosine + Orthophosphate <=> Adenine + 2-Deoxy-D-ribose 1-phosphate (R02557, EC 2.4.2.1). Catalysed by purine-nucleoside phosphorylase: punA.

Modules complete in this genome:
- Adenine ribonucleotide biosynthesis, IMP => ADP,ATP (M00049)
- Guanine ribonucleotide biosynthesis, IMP => GDP,GTP (M00050)
- Pyrimidine ribonucleotide biosynthesis, UMP => UDP/UTP,CDP/CTP (M00052)
- Deoxyribonucleotide biosynthesis, ADP/GDP/CDP/UDP => dATP/dGTP/dCTP/dUTP (M00053)
- Pyrimidine deoxyribonucleotide biosynthesis, UDP => dTTP (M00938)
